Pathway: Carbon metabolism - Nocardia huaxiensis
KEGG pathway nhu01200
Organism: Nocardia huaxiensis (Prokaryotes > Bacteria > Actinomycetota > Nocardia)
Projected from a reference pathway through KEGG orthologs, so not all of it need apply to this organism.
Class: Pathway map

Carbon metabolism is the most basic aspect of life. This map presents an overall view of central carbon metabolism, where the number of carbons is shown for each compound denoted by a circle, excluding a cofactor (CoA, CoM, THF, or THMPT) that is replaced by an asterisk. The map contains carbon utilization pathways of glycolysis (map00010), pentose phosphate pathway (map00030), and citrate cycle (map00020), and six known carbon fixation pathways (map00710 and map00720) as well as some pathways of methane metabolism (map00680). The six carbon fixation pathways are: (1) reductive pentose phosphate cycle (Calvin cycle) in plants and cyanobacteria that perform oxygenic photosynthesis, (2) reductive citrate cycle in photosynthetic green sulfur bacteria and some chemolithoautotrophs, (3) 3-hydroxypropionate bi-cycle in photosynthetic green nonsulfur bacteria, two variants of 4-hydroxybutyrate pathways in Crenarchaeota called (4) hydroxypropionate-hydroxybutyrate cycle and (5) dicarboxylate-hydroxybutyrate cycle, and (6) reductive acetyl-CoA pathway in methanogenic bacteria.

Reductive pentose phosphate cycle (Calvin cycle) (module M00165, complete in this genome)
1) CO2 + D-Ribulose 1,5-bisphosphate => 3-Phospho-D-glycerate. D-Ribulose 1,5-bisphosphate + CO2 + H2O <=> 2 3-Phospho-D-glycerate (R00024, EC 4.1.1.39). Catalysed by ribulose-bisphosphate carboxylase large chain: H0264_21605; ribulose-bisphosphate carboxylase small chain: H0264_21610.
2) 3-Phospho-D-glycerate <=> 3-Phospho-D-glyceroyl phosphate. ATP + 3-Phospho-D-glycerate <=> ADP + 3-Phospho-D-glyceroyl phosphate (R01512, EC 2.7.2.3). Catalysed by phosphoglycerate kinase: H0264_27380.
3) 3-Phospho-D-glyceroyl phosphate <=> D-Glyceraldehyde 3-phosphate. D-Glyceraldehyde 3-phosphate + Orthophosphate + NAD+ <=> 3-Phospho-D-glyceroyl phosphate + NADH + H+ (R01061, EC 1.2.1.12). Catalysed by glyceraldehyde 3-phosphate dehydrogenase (phosphorylating): H0264_15210, gap (H0264_27385).
4) D-Glyceraldehyde 3-phosphate <=> Glycerone phosphate (R01015, EC 5.3.1.1). Catalysed by triosephosphate isomerase (TIM): H0264_27375.
5) D-Glyceraldehyde 3-phosphate + Glycerone phosphate <=> D-Fructose 1,6-bisphosphate. D-Fructose 1,6-bisphosphate <=> Glycerone phosphate + D-Glyceraldehyde 3-phosphate (R01068, EC 4.1.2.13). Catalysed by fructose-bisphosphate aldolase, class II: H0264_07945, fbaA (H0264_37785).
6) D-Fructose 1,6-bisphosphate => D-Fructose 6-phosphate. D-Fructose 1,6-bisphosphate + H2O <=> D-Fructose 6-phosphate + Orthophosphate (R00762, EC 3.1.3.11). Catalysed by fructose-1,6-bisphosphatase II: glpX (H0264_11145); fructose-1,6-bisphosphatase I: H0264_21620.
7) D-Fructose 6-phosphate + D-Glyceraldehyde 3-phosphate <=> D-Erythrose 4-phosphate + D-Xylulose 5-phosphate (R01067, EC 2.2.1.1). Catalysed by transketolase: H0264_27140.
8) D-Erythrose 4-phosphate + Glycerone phosphate => Sedoheptulose 1,7-bisphosphate. Sedoheptulose 1,7-bisphosphate <=> Glycerone phosphate + D-Erythrose 4-phosphate (R01829, EC 4.1.2.13). Catalysed by fructose-bisphosphate aldolase, class II: H0264_07945, fbaA.
9) From the product of step 7: D-Erythrose 4-phosphate + D-Fructose 6-phosphate <=> Sedoheptulose 7-phosphate + D-Glyceraldehyde 3-phosphate. Sedoheptulose 7-phosphate + D-Glyceraldehyde 3-phosphate <=> D-Erythrose 4-phosphate + D-Fructose 6-phosphate (R08575, EC 2.2.1.2). Catalysed by transaldolase: tal (H0264_27145).
10) From the product of step 8: Sedoheptulose 1,7-bisphosphate => Sedoheptulose 7-phosphate. Reaction R01845. No gene is listed for this step.
11) Sedoheptulose 7-phosphate + D-Glyceraldehyde 3-phosphate <=> D-Ribose 5-phosphate + D-Xylulose 5-phosphate (R01641, EC 2.2.1.1). Catalysed by transketolase: H0264_27140.
12) D-Ribose 5-phosphate <=> D-Ribulose 5-phosphate (R01056, EC 5.3.1.6). Catalysed by ribose 5-phosphate isomerase B: H0264_30150, H0264_34945.
13) From the product of step 11: D-Xylulose 5-phosphate <=> D-Ribulose 5-phosphate. D-Ribulose 5-phosphate <=> D-Xylulose 5-phosphate (R01529, EC 5.1.3.1). Catalysed by ribulose-phosphate 3-epimerase: rpe (H0264_27515).
14) D-Ribulose 5-phosphate => D-Ribulose 1,5-bisphosphate. ATP + D-Ribulose 5-phosphate <=> ADP + D-Ribulose 1,5-bisphosphate (R01523, EC 2.7.1.19). Catalysed by phosphoribulokinase: H0264_21625.

Pentose phosphate pathway (Pentose phosphate cycle) (module M00004, complete in this genome)
1) beta-D-Glucose 6-phosphate => D-Glucono-1,5-lactone 6-phosphate. beta-D-Glucose 6-phosphate + NADP+ <=> D-Glucono-1,5-lactone 6-phosphate + NADPH + H+ (R02736, EC 1.1.1.363, 1.1.1.49). Catalysed by glucose-6-phosphate 1-dehydrogenase: H0264_27150. Alternatively: beta-D-Glucose 6-phosphate + NAD+ <=> D-Glucono-1,5-lactone 6-phosphate + NADH + H+ (R10907, EC 1.1.1.363). Catalysed by glucose-6-phosphate 1-dehydrogenase: H0264_27150.
2) D-Glucono-1,5-lactone 6-phosphate => 6-Phospho-D-gluconate. D-Glucono-1,5-lactone 6-phosphate + H2O <=> 6-Phospho-D-gluconate (R02035, EC 3.1.1.31). Catalysed by 6-phosphogluconolactonase: pgl (H0264_27160).
3) 6-Phospho-D-gluconate => D-Ribulose 5-phosphate. 6-Phospho-D-gluconate + NADP+ <=> D-Ribulose 5-phosphate + CO2 + NADPH + H+ (R01528, EC 1.1.1.44). Catalysed by 6-phosphogluconate dehydrogenase: gnd (H0264_00135), gndA (H0264_15290). Alternatively: 6-Phospho-D-gluconate + NAD+ <=> D-Ribulose 5-phosphate + CO2 + NADH + H+ (R10221, EC 1.1.1.343). Catalysed by 6-phosphogluconate dehydrogenase: gnd, gndA.
4) D-Ribulose 5-phosphate <=> D-Xylulose 5-phosphate. Reaction R01529 (rpe), as in step 13 of module M00165.
5) From the product of step 3: D-Ribulose 5-phosphate <=> D-Ribose 5-phosphate. Reaction R01056 (H0264_30150, H0264_34945), as in step 12 of module M00165.
6) D-Ribose 5-phosphate + D-Xylulose 5-phosphate <=> Sedoheptulose 7-phosphate + D-Glyceraldehyde 3-phosphate. Reaction R01641 (H0264_27140), as in step 11 of module M00165.
7) Sedoheptulose 7-phosphate + D-Glyceraldehyde 3-phosphate <=> D-Erythrose 4-phosphate + D-Fructose 6-phosphate. Reaction R08575 (tal), as in step 9 of module M00165.
8) D-Erythrose 4-phosphate + D-Xylulose 5-phosphate <=> D-Fructose 6-phosphate + D-Glyceraldehyde 3-phosphate. Reaction R01067 (H0264_27140), as in step 7 of module M00165.
9) D-Fructose 6-phosphate <=> alpha-D-Glucose 6-phosphate. alpha-D-Glucose 6-phosphate <=> D-Fructose 6-phosphate (R13199, EC 5.3.1.9). Catalysed by glucose-6-phosphate isomerase: pgi (H0264_09600).
10) alpha-D-Glucose 6-phosphate <=> beta-D-Glucose 6-phosphate (R02739, EC 5.3.1.9). Catalysed by glucose-6-phosphate isomerase: pgi.

Glycolysis (Embden-Meyerhof pathway), glucose => pyruvate (module M00001, complete in this genome)
1) alpha-D-Glucose => alpha-D-Glucose 6-phosphate. ATP + alpha-D-Glucose <=> ADP + alpha-D-Glucose 6-phosphate (R01786, EC 2.7.1.2). Catalysed by glucokinase: H0264_07930, H0264_08250, H0264_16380. Alternatively: Polyphosphate + alpha-D-Glucose <=> Polyphosphate + alpha-D-Glucose 6-phosphate (R02189, EC 2.7.1.63). Catalysed by polyphosphate glucokinase: H0264_29510.
2) alpha-D-Glucose 6-phosphate <=> D-Fructose 6-phosphate. Reaction R13199 (pgi), as in step 9 of module M00004.
3) D-Fructose 6-phosphate => D-Fructose 1,6-bisphosphate. ATP + D-Fructose 6-phosphate <=> ADP + D-Fructose 1,6-bisphosphate (R00756, EC 2.7.1.11). Catalysed by 6-phosphofructokinase 2: H0264_24865; ATP-dependent phosphofructokinase / diphosphate-dependent phosphofructokinase: H0264_33315.
4) D-Fructose 1,6-bisphosphate <=> Glycerone phosphate + D-Glyceraldehyde 3-phosphate. Reaction R01068 (H0264_07945, fbaA), as in step 5 of module M00165.
5) Glycerone phosphate <=> D-Glyceraldehyde 3-phosphate. Reaction R01015 (H0264_27375), as in step 4 of module M00165.
6) D-Glyceraldehyde 3-phosphate <=> 3-Phospho-D-glyceroyl phosphate. Reaction R01061 (H0264_15210, gap), as in step 3 of module M00165.
7) 3-Phospho-D-glyceroyl phosphate <=> 3-Phospho-D-glycerate. Reaction R01512 (H0264_27380), as in step 2 of module M00165.
8) 3-Phospho-D-glycerate <=> 2-Phospho-D-glycerate. 2-Phospho-D-glycerate <=> 3-Phospho-D-glycerate (R01518, EC 5.4.2.11). Catalysed by 2,3-bisphosphoglycerate-dependent phosphoglycerate mutase: H0264_08255.
9) 2-Phospho-D-glycerate <=> Phosphoenolpyruvate. 2-Phospho-D-glycerate <=> Phosphoenolpyruvate + H2O (R00658, EC 4.2.1.11). Catalysed by enolase 1/2/3: eno (H0264_10370).
10) Phosphoenolpyruvate => Pyruvate. ATP + Pyruvate <=> ADP + Phosphoenolpyruvate (R00200, EC 2.7.1.40). Catalysed by pyruvate kinase: pyk (H0264_17255).

Citrate cycle (TCA cycle, Krebs cycle) (module M00009, complete in this genome)
1) Acetyl-CoA + Oxaloacetate <=> Citrate. Citrate + CoA <=> Acetyl-CoA + H2O + Oxaloacetate (R00351, EC 2.3.3.1, 2.3.3.5). Catalysed by citrate synthase: H0264_04865, H0264_04885; 2-methylcitrate synthase: H0264_25300.
2) Citrate => Isocitrate. Citrate <=> cis-Aconitate + H2O (R01325, EC 4.2.1.3). Catalysed by aconitate hydratase A / 2-methylisocitrate dehydratase: acnA (H0264_25525). Then: Isocitrate <=> cis-Aconitate + H2O (R01900, EC 4.2.1.3). Catalysed by aconitate hydratase A / 2-methylisocitrate dehydratase: acnA. Alternatively: Citrate <=> Isocitrate (R01324, EC 4.2.1.3). Catalysed by aconitate hydratase A / 2-methylisocitrate dehydratase: acnA.
3) Isocitrate => 2-Oxoglutarate. Isocitrate + NADP+ <=> Oxalosuccinate + NADPH + H+ (R01899, EC 1.1.1.42). Catalysed by isocitrate dehydrogenase: H0264_06675. Then: Oxalosuccinate <=> 2-Oxoglutarate + CO2 (R00268, EC 1.1.1.42). Catalysed by isocitrate dehydrogenase: H0264_06675. Alternatively: Isocitrate + NADP+ <=> 2-Oxoglutarate + CO2 + NADPH + H+ (R00267, EC 1.1.1.42). Catalysed by isocitrate dehydrogenase: H0264_06675.
4) 2-Oxoglutarate + Enzyme N6-(lipoyl)lysine => [Dihydrolipoyllysine-residue succinyltransferase] S-succinyldihydrolipoyllysine. 2-Oxoglutarate + Thiamin diphosphate <=> 3-Carboxy-1-hydroxypropyl-ThPP + CO2 (R00621, EC 1.2.4.2). Catalysed by multifunctional 2-oxoglutarate metabolism enzyme: H0264_11945. Then: 3-Carboxy-1-hydroxypropyl-ThPP + Enzyme N6-(lipoyl)lysine <=> [Dihydrolipoyllysine-residue succinyltransferase] S-succinyldihydrolipoyllysine + Thiamin diphosphate (R03316, EC 1.2.4.2). Catalysed by multifunctional 2-oxoglutarate metabolism enzyme: H0264_11945. Alternatively: 2-Oxoglutarate + Enzyme N6-(lipoyl)lysine <=> [Dihydrolipoyllysine-residue succinyltransferase] S-succinyldihydrolipoyllysine + CO2 (R01700, EC 1.2.4.2). Catalysed by multifunctional 2-oxoglutarate metabolism enzyme: H0264_11945.
5) [Dihydrolipoyllysine-residue succinyltransferase] S-succinyldihydrolipoyllysine => Succinyl-CoA + Enzyme N6-(dihydrolipoyl)lysine. Succinyl-CoA + Enzyme N6-(dihydrolipoyl)lysine <=> CoA + [Dihydrolipoyllysine-residue succinyltransferase] S-succinyldihydrolipoyllysine (R02570, EC 2.3.1.61). Catalysed by multifunctional 2-oxoglutarate metabolism enzyme: H0264_11945.
6) Enzyme N6-(dihydrolipoyl)lysine => Enzyme N6-(lipoyl)lysine. Enzyme N6-(dihydrolipoyl)lysine + NAD+ <=> Enzyme N6-(lipoyl)lysine + NADH + H+ (R07618, EC 1.8.1.4). Catalysed by dihydrolipoyl dehydrogenase: lpdA (H0264_07745).
  Alternative to steps 4-5: 2-Oxoglutarate <=> Succinyl-CoA. 2 Reduced ferredoxin + Succinyl-CoA + CO2 + 2 H+ <=> 2 Oxidized ferredoxin + 2-Oxoglutarate + CoA (R01197, EC 1.2.7.11, 1.2.7.3). Catalysed by 2-oxoglutarate/2-oxoacid ferredoxin oxidoreductase subunit alpha: H0264_27880; 2-oxoglutarate/2-oxoacid ferredoxin oxidoreductase subunit beta: H0264_27875.
7) Succinyl-CoA <=> Succinate. ATP + Succinate + CoA <=> ADP + Orthophosphate + Succinyl-CoA (R00405, EC 6.2.1.5). Catalysed by succinyl-CoA synthetase alpha subunit: sucD (H0264_09635); succinyl-CoA synthetase beta subunit: sucC (H0264_09630).
8) Succinate <=> Fumarate. Quinone + Succinate <=> Hydroquinone + Fumarate (R02164, EC 1.3.5.1). Catalysed by succinate dehydrogenase flavoprotein subunit: H0264_00885, H0264_06850; succinate dehydrogenase iron-sulfur subunit: H0264_00890, H0264_06845; succinate dehydrogenase cytochrome b subunit: sdhC (H0264_06860); succinate dehydrogenase membrane anchor subunit: H0264_06855.
9) Fumarate <=> (S)-Malate. (S)-Malate <=> Fumarate + H2O (R01082, EC 4.2.1.2). Catalysed by fumarate hydratase, class I: H0264_20430; fumarate hydratase, class II: H0264_11130.
10) (S)-Malate => Oxaloacetate. (S)-Malate + NAD+ <=> Oxaloacetate + NADH + H+ (R00342, EC 1.1.1.37). Catalysed by malate dehydrogenase: H0264_27915. Alternatively: (S)-Malate + Quinone <=> Oxaloacetate + Hydroquinone (R00361, EC 1.1.5.4). Catalysed by malate dehydrogenase (quinone): mqo (H0264_08900), mqo (H0264_25820), mqo (H0264_31925).

Methylcitrate cycle (module M00982, complete in this genome)
1) Oxaloacetate + Propanoyl-CoA <=> 2-Methylcitrate. 2-Methylcitrate + CoA <=> Propanoyl-CoA + Oxaloacetate + H2O (R00931, EC 2.3.3.5). Catalysed by 2-methylcitrate synthase: H0264_25300.
2) 2-Methylcitrate => 2-Methyl-trans-aconitate. Reaction R11263. No gene is listed for this step.
3) 2-Methyl-trans-aconitate => (Z)-But-2-ene-1,2,3-tricarboxylate. Reaction R11264. No gene is listed for this step.
  Alternative to steps 2-3: 2-Methylcitrate => (Z)-But-2-ene-1,2,3-tricarboxylate. 2-Methylcitrate <=> (Z)-But-2-ene-1,2,3-tricarboxylate + H2O (R04424, EC 4.2.1.79). Catalysed by 2-methylcitrate dehydratase: H0264_25290.
4) (Z)-But-2-ene-1,2,3-tricarboxylate <=> (2S,3R)-3-Hydroxybutane-1,2,3-tricarboxylate. (2S,3R)-3-Hydroxybutane-1,2,3-tricarboxylate <=> (Z)-But-2-ene-1,2,3-tricarboxylate + H2O (R04425, EC 4.2.1.99). Catalysed by aconitate hydratase A / 2-methylisocitrate dehydratase: acnA.
5) (2S,3R)-3-Hydroxybutane-1,2,3-tricarboxylate <=> Succinate. (2S,3R)-3-Hydroxybutane-1,2,3-tricarboxylate <=> Pyruvate + Succinate (R00409, EC 4.1.3.30). Catalysed by isocitrate/methylisocitrate lyase: aceA (H0264_08040); methylisocitrate lyase: prpB (H0264_25295).
6) Succinate <=> Fumarate. Reaction R02164 (H0264_00885, H0264_06850, H0264_00890, H0264_06845, sdhC, H0264_06855), as in step 8 of module M00009.
7) Fumarate <=> (S)-Malate. Reaction R01082 (H0264_20430, H0264_11130), as in step 9 of module M00009.
8) (S)-Malate => Oxaloacetate. Reaction R00342 (H0264_27915), as in step 10 of module M00009. Alternatively: Reaction R00361 (mqo), as in step 10 of module M00009.

Glyoxylate cycle (module M00012, complete in this genome)
1) Acetyl-CoA + Oxaloacetate <=> Citrate. Reaction R00351 (H0264_04865, H0264_04885, H0264_25300), as in step 1 of module M00009.
2) Citrate => cis-Aconitate. Reaction R01325 (acnA), as in step 2 of module M00009.
3) cis-Aconitate => Isocitrate. Reaction R01900 (acnA), as in step 2 of module M00009.
4) Isocitrate => Glyoxylate. Isocitrate <=> Succinate + Glyoxylate (R00479, EC 4.1.3.1). Catalysed by isocitrate/methylisocitrate lyase: aceA.
5) Acetyl-CoA + Glyoxylate <=> (S)-Malate. (S)-Malate + CoA <=> Acetyl-CoA + H2O + Glyoxylate (R00472, EC 2.3.3.9). Catalysed by malate synthase: H0264_20035.
6) (S)-Malate <=> Oxaloacetate. Reaction R00342 (H0264_27915), as in step 10 of module M00009.

Glycine cleavage system (module M00621, complete in this genome)
1) Glycine + Lipoylprotein <=> [Protein]-S8-aminomethyldihydrolipoyllysine + CO2 (R03425, EC 1.4.4.2). Catalysed by glycine cleavage system P protein (glycine dehydrogenase): gcvP (H0264_20000).
2) [Protein]-S8-aminomethyldihydrolipoyllysine + Tetrahydrofolate <=> Dihydrolipoylprotein + 5,10-Methylenetetrahydrofolate + Ammonia (R04125, EC 2.1.2.10). Catalysed by glycine cleavage system T protein (aminomethyltransferase): gcvT (H0264_15860).
3) Dihydrolipoylprotein => Lipoylprotein. Dihydrolipoylprotein + NAD+ <=> Lipoylprotein + NADH + H+ (R03815, EC 1.8.1.4). Catalysed by dihydrolipoyl dehydrogenase: lpdA.
4) From the substrate of step 2: Glycine + Tetrahydrofolate => Ammonia + 5,10-Methylenetetrahydrofolate. Glycine + Tetrahydrofolate + NAD+ <=> 5,10-Methylenetetrahydrofolate + Ammonia + CO2 + NADH + H+ (R01221, EC 1.4.1.27). Catalysed by glycine cleavage system P protein (glycine dehydrogenase): gcvP; dihydrolipoyl dehydrogenase: lpdA; glycine cleavage system T protein (aminomethyltransferase): gcvT; glycine cleavage system H protein: gcvH (H0264_19975).

Serine biosynthesis, glycerate-3P => serine (module M00020, complete in this genome)
1) 3-Phospho-D-glycerate => 3-Phosphonooxypyruvate. 3-Phospho-D-glycerate + NAD+ <=> 3-Phosphonooxypyruvate + NADH + H+ (R01513, EC 1.1.1.95). Catalysed by D-3-phosphoglycerate dehydrogenase / 2-oxoglutarate reductase: H0264_33085.
2) 3-Phosphonooxypyruvate => O-Phospho-L-serine. O-Phospho-L-serine + 2-Oxoglutarate <=> 3-Phosphonooxypyruvate + L-Glutamate (R04173, EC 2.6.1.52). Catalysed by phosphoserine aminotransferase: H0264_04905.
3) O-Phospho-L-serine => L-Serine. O-Phospho-L-serine + H2O <=> L-Serine + Orthophosphate (R00582, EC 3.1.3.3). Catalysed by phosphoserine phosphatase: serB (H0264_33795).

Propanoyl-CoA metabolism, propanoyl-CoA => succinyl-CoA (module M00741, complete in this genome)
1) Propanoyl-CoA => (S)-Methylmalonyl-CoA. ATP + Propanoyl-CoA + HCO3- <=> ADP + Orthophosphate + (S)-Methylmalonyl-CoA (R01859, EC 6.4.1.3). Catalysed by acetyl-CoA/propionyl-CoA/long-chain acyl-CoA carboxylase, biotin carboxylase, biotin carboxyl carrier protein: H0264_07115; acetyl-CoA/propionyl-CoA carboxylase carboxyl transferase subunit: H0264_15060; propionyl-CoA/long-chain acyl-CoA carboxylase carboxyl transferase subunit: H0264_07090; acyl-CoA carboxylase epsilon subunit: H0264_07095.
2) (S)-Methylmalonyl-CoA => (R)-Methylmalonyl-CoA. (R)-Methylmalonyl-CoA <=> (S)-Methylmalonyl-CoA (R02765, EC 5.1.99.1). Catalysed by methylmalonyl-CoA/ethylmalonyl-CoA epimerase: mce (H0264_37100).
3) (R)-Methylmalonyl-CoA <=> Succinyl-CoA (R00833, EC 5.4.99.2). Catalysed by methylmalonyl-CoA mutase: scpA (H0264_25160), H0264_25165.

Phosphate acetyltransferase-acetate kinase pathway, acetyl-CoA => acetate (module M00579, complete in this genome)
1) Acetyl-CoA <=> Acetyl phosphate. Acetyl-CoA + Orthophosphate <=> CoA + Acetyl phosphate (R00230, EC 2.3.1.8). Catalysed by phosphate acetyltransferase: pta (H0264_37570).
2) Acetyl phosphate <=> Acetate. ATP + Acetate <=> ADP + Acetyl phosphate (R00315, EC 2.7.2.1). Catalysed by acetate kinase: H0264_37565.

Reductive citrate cycle (Arnon-Buchanan cycle) (module M00173, partly present)
1) Acetyl-CoA <=> Pyruvate. 2 Reduced ferredoxin + Acetyl-CoA + CO2 + 2 H+ <=> 2 Oxidized ferredoxin + Pyruvate + CoA (R01196, EC 1.2.7.11). Catalysed by 2-oxoglutarate/2-oxoacid ferredoxin oxidoreductase subunit alpha: H0264_27880; 2-oxoglutarate/2-oxoacid ferredoxin oxidoreductase subunit beta: H0264_27875.
2) Pyruvate => Phosphoenolpyruvate. ATP + Pyruvate + H2O <=> AMP + Phosphoenolpyruvate + Orthophosphate (R00199, EC 2.7.9.2). Catalysed by pyruvate, water dikinase: H0264_14670, H0264_21730, ppsA (H0264_25080). Alternatively: ATP + Pyruvate + Orthophosphate <=> AMP + Phosphoenolpyruvate + Diphosphate (R00206, EC 2.7.9.1). Catalysed by pyruvate, orthophosphate dikinase: H0264_34425.
3) Phosphoenolpyruvate => Oxaloacetate. Orthophosphate + Oxaloacetate <=> H2O + Phosphoenolpyruvate + CO2 (R00345, EC 4.1.1.31). Catalysed by phosphoenolpyruvate carboxylase: ppc (H0264_29880).
  Alternative to steps 2-3: Pyruvate => Oxaloacetate. ATP + Pyruvate + HCO3- <=> ADP + Orthophosphate + Oxaloacetate (R00344, EC 6.4.1.1). Catalysed by pyruvate carboxylase: H0264_32885.
4) Oxaloacetate <=> (S)-Malate. Reaction R00342 (H0264_27915), as in step 10 of module M00009.
5) (S)-Malate <=> Fumarate. Reaction R01082 (H0264_20430, H0264_11130), as in step 9 of module M00009.
6) Fumarate <=> Succinate. Reaction R02164 (H0264_00885, H0264_06850, H0264_00890, H0264_06845, sdhC, H0264_06855), as in step 8 of module M00009.
7) Succinate <=> Succinyl-CoA. Reaction R00405 (sucD, sucC), as in step 7 of module M00009.
8) Succinyl-CoA <=> 2-Oxoglutarate. Reaction R01197 (H0264_27880, H0264_27875), as in the alternative to steps 4-5 of module M00009.
9) 2-Oxoglutarate <=> Isocitrate. Reaction R00267 (H0264_06675), as in step 3 of module M00009.
10) Isocitrate => cis-Aconitate. Reaction R01900 (acnA), as in step 2 of module M00009.
11) cis-Aconitate => Citrate. Reaction R01325 (acnA), as in step 2 of module M00009.
12) Citrate => (3S)-Citryl-CoA. Reaction R01322. No gene is listed for this step.
13) (3S)-Citryl-CoA => Oxaloacetate + Acetyl-CoA. Reaction R00354. No gene is listed for this step.

Semi-phosphorylative Entner-Doudoroff pathway, gluconate => glycerate-3P (module M00308, partly present)
1) D-Gluconic acid => 2-Dehydro-3-deoxy-D-gluconate. Reaction R01538. No gene is listed for this step.
2) 2-Dehydro-3-deoxy-D-gluconate => 2-Dehydro-3-deoxy-6-phospho-D-gluconate. ATP + 2-Dehydro-3-deoxy-D-gluconate <=> ADP + 2-Dehydro-3-deoxy-6-phospho-D-gluconate (R01541, EC 2.7.1.45). Catalysed by 2-dehydro-3-deoxygluconokinase: H0264_35250.
3) 2-Dehydro-3-deoxy-6-phospho-D-gluconate <=> D-Glyceraldehyde 3-phosphate + Pyruvate (R05605, EC 4.1.2.14). Catalysed by 2-dehydro-3-deoxyphosphogluconate aldolase / (4S)-4-hydroxy-2-oxoglutarate aldolase: H0264_35235.
4) D-Glyceraldehyde 3-phosphate <=> 3-Phospho-D-glyceroyl phosphate. Reaction R01061 (H0264_15210, gap), as in step 3 of module M00165.
5) 3-Phospho-D-glyceroyl phosphate <=> 3-Phospho-D-glycerate. Reaction R01512 (H0264_27380), as in step 2 of module M00165.

Further reactions
  Acetyl-CoA => Malonyl-CoA. ATP + Acetyl-CoA + HCO3- <=> ADP + Orthophosphate + Malonyl-CoA (R00742, EC 6.4.1.2). Catalysed by acetyl-CoA carboxylase biotin carboxyl carrier protein: H0264_12495; acetyl-CoA/propionyl-CoA/long-chain acyl-CoA carboxylase, biotin carboxylase, biotin carboxyl carrier protein: H0264_07115; acetyl-CoA/propionyl-CoA carboxylase carboxyl transferase subunit: H0264_15060.
  3-Hydroxypropionyl-CoA => Propenoyl-CoA. 3-Hydroxypropionyl-CoA <=> Propenoyl-CoA + H2O (R03045, EC 4.2.1.17). Catalysed by 3-hydroxyacyl-CoA dehydrogenase / enoyl-CoA hydratase / 3-hydroxybutyryl-CoA epimerase: H0264_02565, H0264_26440, H0264_26630, H0264_36015.
  Crotonoyl-CoA <=> (S)-3-Hydroxybutanoyl-CoA. (S)-3-Hydroxybutanoyl-CoA <=> Crotonoyl-CoA + H2O (R03026, EC 4.2.1.17). Catalysed by 3-hydroxyacyl-CoA dehydrogenase / enoyl-CoA hydratase / 3-hydroxybutyryl-CoA epimerase: H0264_02565, H0264_26440, H0264_26630, H0264_36015.
  (S)-3-Hydroxybutanoyl-CoA <=> Acetoacetyl-CoA. (S)-3-Hydroxybutanoyl-CoA + NAD+ <=> Acetoacetyl-CoA + NADH + H+ (R01975, EC 1.1.1.35). Catalysed by 3-hydroxyacyl-CoA dehydrogenase / enoyl-CoA hydratase / 3-hydroxybutyryl-CoA epimerase: H0264_02565, H0264_26440, H0264_26630, H0264_36015.
  Acetoacetyl-CoA <=> Acetyl-CoA. 2 Acetyl-CoA <=> CoA + Acetoacetyl-CoA (R00238, EC 2.3.1.9). Catalysed by acetyl-CoA C-acetyltransferase: H0264_00165, H0264_00875, H0264_02560, H0264_04050, H0264_10755, H0264_19290, H0264_19300, H0264_23875, H0264_26430, H0264_26445, H0264_26625, H0264_36020, H0264_37095.
  (2S)-Ethylmalonyl-CoA <=> (2R)-Ethylmalonyl-CoA (R09979, EC 5.1.99.1). Catalysed by methylmalonyl-CoA/ethylmalonyl-CoA epimerase: mce.
  D-Ribulose 1,5-bisphosphate => 2-Phosphoglycolate + 3-Phospho-D-glycerate. D-Ribulose 1,5-bisphosphate + Oxygen <=> 3-Phospho-D-glycerate + 2-Phosphoglycolate (R03140, EC 4.1.1.39). Catalysed by ribulose-bisphosphate carboxylase large chain: H0264_21605; ribulose-bisphosphate carboxylase small chain: H0264_21610.
  Hydrogen peroxide => Oxygen. 2 Hydrogen peroxide <=> Oxygen + 2 H2O (R00009, EC 1.11.1.6). Catalysed by catalase: H0264_02800, H0264_05250, H0264_36210.
  Glycine => L-Serine. 5,10-Methylenetetrahydrofolate + Glycine + H2O <=> Tetrahydrofolate + L-Serine (R00945, EC 2.1.2.1). Catalysed by glycine hydroxymethyltransferase: H0264_11065.
  (S)-Malate <=> Pyruvate. (S)-Malate + NAD+ <=> Pyruvate + CO2 + NADH + H+ (R00214, EC 1.1.1.38). Catalysed by malate dehydrogenase (oxaloacetate-decarboxylating): H0264_11730.
  Acetate => Acetyl-CoA. ATP + Acetate + CoA <=> AMP + Diphosphate + Acetyl-CoA (R00235, EC 6.2.1.1). Catalysed by acetyl-CoA synthetase: acs (H0264_03140), H0264_13565, acsA (H0264_25050), acs (H0264_30115).
  10-Formyltetrahydrofolate => 5,10-Methenyltetrahydrofolate. 5,10-Methenyltetrahydrofolate + H2O <=> 10-Formyltetrahydrofolate + H+ (R01655, EC 3.5.4.9). Catalysed by methylenetetrahydrofolate dehydrogenase (NADP+) / methenyltetrahydrofolate cyclohydrolase: H0264_20365; methenyltetrahydrofolate cyclohydrolase: H0264_20375.
  5,10-Methenyltetrahydrofolate => 5,10-Methylenetetrahydrofolate. 5,10-Methylenetetrahydrofolate + NADP+ <=> 5,10-Methenyltetrahydrofolate + NADPH (R01220, EC 1.5.1.5). Catalysed by methylenetetrahydrofolate dehydrogenase (NADP+) / methenyltetrahydrofolate cyclohydrolase: H0264_20365.
  5,10-Methylenetetrahydrofolate => 5-Methyltetrahydrofolate. 5-Methyltetrahydrofolate + NAD+ <=> 5,10-Methylenetetrahydrofolate + NADH + H+ (R07168, EC 1.5.1.54). Catalysed by methylenetetrahydrofolate reductase (NADH): H0264_16445, H0264_25285.
  Propanoyl-CoA => Propenoyl-CoA. Propanoyl-CoA + Oxygen <=> Propenoyl-CoA + Hydrogen peroxide (R12356, EC 1.3.3.6). Catalysed by acyl-CoA oxidase: H0264_19940, H0264_23195.
  3-Oxopropanoate => Acetyl-CoA. 3-Oxopropanoate + CoA + NAD+ <=> Acetyl-CoA + CO2 + NADH + H+ (R00705, EC 1.2.1.18, 1.2.1.27). Catalysed by malonate-semialdehyde dehydrogenase (acetylating) / methylmalonate-semialdehyde dehydrogenase: H0264_07425, H0264_31800.
  3-Oxopropanoate => Acetyl-CoA. 3-Oxopropanoate + CoA + NADP+ <=> Acetyl-CoA + CO2 + NADPH + H+ (R00706, EC 1.2.1.18). Catalysed by malonate-semialdehyde dehydrogenase (acetylating) / methylmalonate-semialdehyde dehydrogenase: H0264_07425, H0264_31800.
  L-Serine => O-Acetyl-L-serine. L-Serine + Acetyl-CoA <=> O-Acetyl-L-serine + CoA (R00586, EC 2.3.1.30). Catalysed by serine O-acetyltransferase: H0264_19905.
  D-Ribose 5-phosphate <=> 5-Phospho-alpha-D-ribose 1-diphosphate. ATP + D-Ribose 5-phosphate <=> AMP + 5-Phospho-alpha-D-ribose 1-diphosphate (R01049, EC 2.7.6.1). Catalysed by ribose-phosphate pyrophosphokinase: H0264_10265, H0264_36245.
  Pyruvate => Acetyl-CoA. Pyruvate + CoA + NAD+ <=> Acetyl-CoA + CO2 + NADH + H+ (R00209, EC 1.2.1.104). Catalysed by pyruvate dehydrogenase E1 component subunit alpha: pdhA (H0264_25045); pyruvate dehydrogenase E1 component subunit beta: H0264_25040; pyruvate dehydrogenase E1 component: aceE (H0264_15085); dihydrolipoyl dehydrogenase: lpdA; pyruvate dehydrogenase E2 component (dihydrolipoyllysine-residue acetyltransferase): sucB (H0264_15670), H0264_25035.
  Butanoyl-CoA => Crotonoyl-CoA. Butanoyl-CoA + FAD <=> FADH2 + Crotonoyl-CoA (R01175, EC 1.3.3.6). Catalysed by acyl-CoA oxidase: H0264_19940, H0264_23195.
  (S)-3-Hydroxybutanoyl-CoA <=> Acetoacetyl-CoA. (S)-3-Hydroxybutanoyl-CoA + NADP+ <=> Acetoacetyl-CoA + NADPH + H+ (R01976, EC 1.1.1.157). Catalysed by 3-hydroxybutyryl-CoA dehydrogenase: H0264_08045, H0264_22575, H0264_36040, H0264_36395.
  2-Oxoglutarate => Succinyl-CoA. 2-Oxoglutarate + CoA + NAD+ <=> Succinyl-CoA + CO2 + NADH + H+ (R08549, EC 1.2.1.105). Catalysed by dihydrolipoyl dehydrogenase: lpdA; multifunctional 2-oxoglutarate metabolism enzyme: H0264_11945.
  alpha-D-Glucose 6-phosphate <=> beta-D-Fructose 6-phosphate (R02740, EC 5.3.1.9). Catalysed by glucose-6-phosphate isomerase: pgi.
  L-Serine => Ammonia + Pyruvate. L-Serine <=> Pyruvate + Ammonia (R00220, EC 4.3.1.19). Catalysed by threonine dehydratase: H0264_14920, ilvA (H0264_16815), H0264_17855, H0264_29335, H0264_35110.
  Formate => CO2. Formate + NAD+ <=> H+ + CO2 + NADH (R00519, EC 1.17.1.9). Catalysed by formate dehydrogenase major subunit: fdhF (H0264_24790); formate dehydrogenase iron-sulfur subunit: H0264_24795.
  D-Gluconic acid => 6-Phospho-D-gluconate. ATP + D-Gluconic acid <=> ADP + 6-Phospho-D-gluconate (R01737, EC 2.7.1.12). Catalysed by gluconokinase: H0264_24625.
  Formaldehyde => Formate. S-(Hydroxymethyl)glutathione + NAD+ <=> S-Formylglutathione + NADH + H+ (R06983, EC 1.1.1.284). Catalysed by S-(hydroxymethyl)glutathione dehydrogenase / alcohol dehydrogenase: H0264_26285.

Other genes on the map
  H0264_32195: glucose 1-dehydrogenase [K22969; EC 1.1.1.47]

Modules complete in this genome
  Serine biosynthesis, glycerate-3P => serine (M00020)
  Cysteine biosynthesis, serine => cysteine (M00021)
  Citrate cycle, first carbon oxidation, oxaloacetate => 2-oxoglutarate (M00010)
  Citrate cycle, second carbon oxidation, 2-oxoglutarate => oxaloacetate (M00011)
  Glyoxylate cycle (M00012)
  Glycolysis, core module involving three-carbon compounds (M00002)
  Pentose phosphate pathway (Pentose phosphate cycle) (M00004)
  PRPP biosynthesis, ribose-5P => PRPP (M00005)
  Pentose phosphate pathway, oxidative phase, glucose-6P => ribulose-5P (M00006)
  Glycolysis (Embden-Meyerhof pathway), glucose => pyruvate (M00001)
  Pentose phosphate pathway, non-oxidative phase, fructose-6P => ribose-5P (M00007)
  Citrate cycle (TCA cycle, Krebs cycle) (M00009)
  Propanoyl-CoA metabolism, propanoyl-CoA => succinyl-CoA (M00741)
  Glycine cleavage system (M00621)
  Phosphate acetyltransferase-acetate kinase pathway, acetyl-CoA => acetate (M00579)
  CAM (Crassulacean acid metabolism), dark (M00168)
  Pyruvate oxidation, pyruvate => acetyl-CoA (M00307)
  Reductive pentose phosphate cycle (Calvin cycle) (M00165)
  Methylcitrate cycle (M00982)
